A KEGG organism pathway
Organism: Phaeobacter inhibens 2.10 (Prokaryotes > Bacteria > Alphaproteobacteria > Phaeobacter)
Derived from the reference map by orthology, which does not show that the pathway is active here.

Reactions:
* Daidzin => Daidzein. Daidzin + H2O <=> Daidzein + beta-D-Glucose (R13051, EC 3.2.1.21). Catalysed by beta-glucosidase: bglA (PGA2_c07620).
* Genistin => Genistein. Genistin + H2O <=> Genistein + beta-D-Glucose (R13052, EC 3.2.1.21). Catalysed by beta-glucosidase: bglA.
* Isoquercitrin => Quercetin. Isoquercitrin + H2O <=> Quercetin + beta-D-Glucose (R13065, EC 3.2.1.21). Catalysed by beta-glucosidase: bglA.
* Naringenin 7-O-beta-D-glucoside => Naringenin. Naringenin 7-O-beta-D-glucoside + H2O <=> Naringenin + beta-D-Glucose (R13081, EC 3.2.1.21). Catalysed by beta-glucosidase: bglA.

Name of this pathway: Degradation of flavonoids - Phaeobacter inhibens 2.10
KEGG pathway pgl00946
Class: Metabolism > Biosynthesis of other secondary metabolites
